GCA_900447045.1 (dienerlab/2026_strain_course): tetrahydrofolate biosynthesis
Organism: an organism or community that the file does not name
10 reactions and 10 genes.

1. 10-Formyltetrahydrofolate:L-glutamate ligase (ADP-forming), EC 6.3.2.12
   ATP + L-Glutamate + 10-Formyltetrahydrofolate => Phosphate + H+ + ADP + 10-Formyl-THF-L-glutamate  (cytosol)
   Genes: UAWH01000014_1_1230

2. 2-amino-4-hydroxy-6-hydroxymethyl-7,8-dihydropteridine:4-aminobenzoate 2-amino-4-hydroxydihydropteridine-6-methenyltransferase, EC 2.5.1.15
   ABEE + 6-hydroxymethyl dihydropterin => H2O + Dihydropteroate  (cytosol)
   Genes: UAWH01000005_1_605

3. 7,8-dihydropteroate:L-glutamate ligase (ADP-forming), EC 6.3.2.12
   ATP + L-Glutamate + Dihydropteroate => Phosphate + H+ + ADP + Dihydrofolate  (cytosol)
   Genes: UAWH01000014_1_1230

4. 5,6,7,8-Tetrahydrofolate:NAD+ oxidoreductase, EC 1.5.1.3
   NAD + Tetrahydrofolate <=> H+ + NADH + Dihydrofolate  (cytosol)
   Genes: UAWH01000014_1_1071 or UAWH01000014_1_1106 or UAWH01000014_1_387 or UAWH01000014_1_910 or UAWH01000016_1_280 or UAWH01000019_1_29 or UAWH01000019_1_6 or UAWH01000019_1_8

5. 5,6,7,8-Tetrahydrofolate:NADP+ oxidoreductase, EC 1.5.1.3
   NADP + Tetrahydrofolate <=> H+ + NADPH + Dihydrofolate  (cytosol)
   Genes: UAWH01000014_1_1071 or UAWH01000014_1_1106 or UAWH01000014_1_387 or UAWH01000014_1_910 or UAWH01000016_1_280 or UAWH01000019_1_29 or UAWH01000019_1_6 or UAWH01000019_1_8

6. Dihydrofolate:NAD+ oxidoreductase, EC 1.5.1.3
   NAD + Dihydrofolate <=> H+ + NADH + Folate  (cytosol)
   Genes: UAWH01000014_1_1071 or UAWH01000014_1_1106 or UAWH01000014_1_387 or UAWH01000014_1_910 or UAWH01000016_1_280 or UAWH01000019_1_29 or UAWH01000019_1_6 or UAWH01000019_1_8

7. Dihydrofolate:NADP+ oxidoreductase, EC 1.5.1.3
   H+ + NADPH + Folate => NADP + Dihydrofolate  (cytosol)
   Genes: UAWH01000014_1_1071 or UAWH01000014_1_1106 or UAWH01000014_1_387 or UAWH01000014_1_910 or UAWH01000016_1_280 or UAWH01000019_1_29 or UAWH01000019_1_6 or UAWH01000019_1_8

8. 5,6,7,8-tetrahydrofolate:NADP+ oxidoreductase, EC 1.5.1.3
   2 H+ + 2 NADPH + Folate => 2 NADP + Tetrahydrofolate  (cytosol)
   Genes: UAWH01000014_1_1071 or UAWH01000014_1_1106 or UAWH01000014_1_387 or UAWH01000014_1_910 or UAWH01000016_1_280 or UAWH01000019_1_29 or UAWH01000019_1_6 or UAWH01000019_1_8

9. 5,6,7,8-Tetrahydrofolate:NAD+ oxidoreductase, EC 1.5.1.3
   2 H+ + 2 NADH + Folate => 2 NAD + Tetrahydrofolate  (cytosol)
   Genes: UAWH01000014_1_1071 or UAWH01000014_1_1106 or UAWH01000014_1_387 or UAWH01000014_1_910 or UAWH01000016_1_280 or UAWH01000019_1_29 or UAWH01000019_1_6 or UAWH01000019_1_8

10. 2-amino-4-hydroxy-6-hydroxymethyl-7,8-dihydropteridine-diphosphate:4-aminobenzoate 2-amino-4-hydroxydihydropteridine-6-methenyltransferase, EC 2.5.1.15
   ABEE + 2-Amino-4-hydroxy-6-hydroxymethyl-7-8-dihydropteridinediphosphate => PPi + H+ + Dihydropteroate  (cytosol)
   Genes: UAWH01000005_1_605

Genes: UAWH01000014_1_1071, UAWH01000014_1_1106, UAWH01000014_1_387, UAWH01000014_1_910, UAWH01000016_1_280, UAWH01000019_1_29, UAWH01000019_1_6, UAWH01000019_1_8, UAWH01000014_1_1230, UAWH01000005_1_605